One subsystem of SRR9220241.asm1 (Gibbons-Lab/2021_microbiome_course_data), a genome-scale metabolic model of an organism or community that the file does not name: 6 reactions and 3 genes.
The model file names no subsystems; reactions are grouped by the subsystem or pathway that their identifiers have in BiGG, VMH, KEGG or MetaCyc, so a group may be only a fragment of its pathway.

- 2-Methylprop-2-enoyl-CoA + H2O → (S)-3-Hydroxyisobutyryl-CoA in the cytosol. 3-hydroxyacyl-CoA dehydratase (3-hydroxyisobutyryl-CoA) (mitochondria) (EC 4.2.1.17), no gene assigned.
- 3-Methylbut-2-enoyl-CoA + ATP + Bicarbonate → 3-Methylglutaconyl-CoA + ADP + H+ + Phosphate in the cytosol. Methylcrotonoyl-CoA carboxylase (EC 6.4.1.4), encoded by k141_18_273 and k141_18_274.
- 3-Methylglutaconyl-CoA + H2O ⇌ Hydroxymethylglutaryl CoA in the cytosol. Methylglutaconyl-CoA hydratase (EC 4.2.1.18), no gene assigned.
- 4-Methyl-2-oxopentanoate + CoA + NAD+ ⇌ CO2 + Isovaleryl-CoA + NADH in the cytosol. 2-oxoisovalerate dehydrogenase (acylating; 4-methyl-2-oxopentaoate) (EC 1.2.1.25), encoded by k141_0_533.
- 3-Methyl-2-oxobutanoate + CoA + NAD+ → CO2 + Isobutyryl-CoA + NADH in the cytosol. 2-oxoisovalerate dehydrogenase (acylating; 3-methyl-2-oxobutanoate) (EC 1.2.1.25), encoded by k141_0_533.
- (S)-3-Methyl-2-oxopentanoate + CoA + NAD+ → 2-Methylbutanoyl-CoA + CO2 + NADH in the cytosol. 2-oxoisovalerate dehydrogenase (acylating; 3-methyl-2-oxopentanoate) (EC 1.2.1.25), encoded by k141_0_533.

Subsystem: Valine, leucine and isoleucine degradation